Pyrimidine metabolism in an organism or community that the file does not name
Subsystem of SRR9206372.asm1 (Gibbons-Lab/2021_microbiome_course_data), a genome-scale metabolic model of an organism or community that the file does not name. It holds 17 reactions and 5 genes.
The model file names no subsystems; reactions are grouped by the subsystem or pathway that their identifiers have in BiGG, VMH, KEGG or MetaCyc, so a group may be only a fragment of its pathway.

- Cytidine + DATP -> CMP + DADP + H+ in the cytosol. DATP:cytidine 5'-phosphotransferase (EC 2.7.1.48), encoded by k141_43_263.
- DATP + Uridine -> DADP + H+ + UMP in the cytosol. DATP:uridine 5'-phosphotransferase (EC 2.7.1.48), encoded by k141_43_263.
- DCMP + H2O + H+ -> DUMP + Ammonium in the cytosol. DCMP deaminase (EC 3.5.4.12), encoded by k141_30_71.
- Cytidine + DCTP -> CMP + DCDP + H+ in the cytosol. DCTP:cytidine 5'-phosphotransferase (EC 2.7.1.48), encoded by k141_43_263.
- DCTP + Uridine -> DCDP + H+ + UMP in the cytosol. DCTP:uridine 5'-phosphotransferase (EC 2.7.1.48), encoded by k141_43_263.
- Cytidine + DGTP -> CMP + DGDP + H+ in the cytosol. DGTP:cytidine 5'-phosphotransferase (EC 2.7.1.48), encoded by k141_43_263.
- DGTP + Uridine -> DGDP + H+ + UMP in the cytosol. DGTP:uridine 5'-phosphotransferase (EC 2.7.1.48), encoded by k141_43_263.
- 5,6-dihydrouracil + H2O -> N-Carbamoyl-beta-alanine + H+ in the cytosol. Dihydropyrimidinase (EC 3.5.2.2), encoded by k141_17_178.
- Cytidine + DTTP -> CMP + DTDP + H+ in the cytosol. DTTP:cytidine 5'-phosphotransferase (EC 2.7.1.48), encoded by k141_43_263.
- DTTP + Uridine -> DTDP + H+ + UMP in the cytosol. DTTP:uridine 5'-phosphotransferase (EC 2.7.1.48), encoded by k141_43_263.
- Cytidine + DUTP <-> CMP + DUDP + H+ in the cytosol. DUTP:cytidine 5'-phosphotransferase (EC 2.7.1.48), encoded by k141_43_263.
- DUTP + Uridine -> DUDP + H+ + UMP in the cytosol. DUTP:uridine 5'-phosphotransferase (EC 2.7.1.48), encoded by k141_43_263.
- Cytidine + UTP -> CMP + H+ + UDP in the cytosol. UTP:cytidine 5'-phosphotransferase (EC 2.7.1.48), encoded by k141_43_263.
- Uridine + UTP -> H+ + UDP + UMP in the cytosol. UTP:uridine 5'-phosphotransferase (EC 2.7.1.48), encoded by k141_43_263.
- Cytidine + ITP -> CMP + H+ + IDP in the cytosol. ITP:cytidine 5'-phosphotransferase (EC 2.7.1.48), encoded by k141_43_263 or k141_54_32.
- H+ + IDP + Phosphoenolpyruvate -> ITP + Pyruvate in the cytosol. Pyruvate kinase(5) (EC 2.7.1.40), encoded by k141_5_57.
- ITP + Uridine -> H+ + IDP + UMP in the cytosol. Uridine kinase (ITP:Uridine) (EC 2.7.1.48), encoded by k141_43_263 or k141_54_32.